A KEGG organism pathway
Organism: Rhizobium lentis (Prokaryotes > Bacteria > Alphaproteobacteria > Rhizobium) (part 6 of 10)
Genes are placed on KEGG's reference pathway by orthology. The organism may not use every step.

Reaction sequence 96 (genes listed for only part of it):
(1) Dimethylallyl diphosphate + Isopentenyl diphosphate <=> Geranyl diphosphate. Dimethylallyl diphosphate + Isopentenyl diphosphate <=> Diphosphate + Geranyl diphosphate (R01658, EC 2.5.1.1). Catalysed by farnesyl diphosphate synthase: J0663_08065.
(2) Geranyl diphosphate + Isopentenyl diphosphate <=> trans,trans-Farnesyl diphosphate. Geranyl diphosphate + Isopentenyl diphosphate <=> Diphosphate + trans,trans-Farnesyl diphosphate (R02003, EC 2.5.1.10). Catalysed by farnesyl diphosphate synthase: J0663_08065.
(3) trans,trans-Farnesyl diphosphate + Isopentenyl diphosphate <=> Geranylgeranyl diphosphate. Reaction R02061. No gene is listed for this step.

Reaction sequence 97 (genes listed for only part of it):
(1) L-Arginine <=> Agmatine. L-Arginine <=> Agmatine + CO2 (R00566, EC 4.1.1.19). Catalysed by arginine decarboxylase: J0663_25685.
(2) Agmatine <=> Putrescine. Agmatine + H2O <=> Putrescine + Urea (R01157, EC 3.5.3.11). Catalysed by agmatinase: speB (J0663_16765).
(3) New starting compound: S-Adenosyl-L-methionine <=> S-Adenosylmethioninamine. Reaction R00178. No gene is listed for this step.
(4) S-Adenosylmethioninamine + Putrescine <=> Spermidine. Reaction R01920. No gene is listed for this step.

Reaction sequence 98 (genes listed for only part of it):
(1) Putrescine <=> N-Acetylputrescine. Reaction R01156. No gene is listed for this step.
(2) N-Acetylputrescine <=> N4-Acetylaminobutanal. N-Acetylputrescine + H2O + Oxygen <=> N4-Acetylaminobutanal + Ammonia + Hydrogen peroxide (R04025, EC 1.4.3.4). Catalysed by monoamine oxidase: J0663_26975.
(3) N4-Acetylaminobutanal <=> 4-Acetamidobutanoate. N4-Acetylaminobutanal + NAD+ + H2O <=> 4-Acetamidobutanoate + NADH + H+ (R05050, EC 1.2.1.3). Catalysed by aldehyde dehydrogenase (NAD+): J0663_23550.
(4) 4-Acetamidobutanoate <=> 4-Aminobutanoate. Reaction R01987. No gene is listed for this step.

Reaction sequence 99 (genes listed for only part of it):
(1) D-Galactose <=> alpha-D-Galactose (R10619, EC 5.1.3.3). Catalysed by aldose 1-epimerase: J0663_08185.
(2) alpha-D-Galactose <=> alpha-D-Galactose 1-phosphate. Reaction R01092. No gene is listed for this step.
(3) alpha-D-Galactose 1-phosphate + UDP-glucose <=> UDP-alpha-D-galactose + D-Glucose 1-phosphate. Reaction R00955. No gene is listed for this step.
(4) UDP-alpha-D-galactose <=> UDP-glucose. UDP-glucose <=> UDP-alpha-D-galactose (R00291, EC 5.1.3.2). Catalysed by UDP-glucose 4-epimerase: galE (J0663_07910), galE (J0663_11595), J0663_28380.

Reaction sequence 100 (genes listed for only part of it):
(1) Catechol <=> cis,cis-Muconate. Catechol + Oxygen <=> cis,cis-Muconate (R00817, EC 1.13.11.1). Catalysed by catechol 1,2-dioxygenase: J0663_21005.
(2) cis,cis-Muconate <=> (S)-5-Oxo-2,5-dihydrofuran-2-acetate. Reaction R06989. No gene is listed for this step.
(3) (S)-5-Oxo-2,5-dihydrofuran-2-acetate <=> 2-Oxo-2,3-dihydrofuran-5-acetate. Reaction R06990. No gene is listed for this step.
(4) 2-Oxo-2,3-dihydrofuran-5-acetate <=> 3-Oxoadipate. 2-Oxo-2,3-dihydrofuran-5-acetate + H2O <=> 3-Oxoadipate (R02991, EC 3.1.1.24). Catalysed by 3-oxoadipate enol-lactonase: pcaD (J0663_28245).

Reaction sequence 101 (genes listed for only part of it):
(1) L-Lysine <=> N6-Hydroxy-L-lysine. L-Lysine + Oxygen + NADPH + H+ <=> N6-Hydroxy-L-lysine + NADP+ + H2O (R00448, EC 1.14.13.59). Catalysed by lysine N6-hydroxylase: J0663_24075.
(2) N6-Hydroxy-L-lysine <=> N6-Acetyl-N6-hydroxy-L-lysine. Acetyl-CoA + N6-Hydroxy-L-lysine <=> CoA + N6-Acetyl-N6-hydroxy-L-lysine (R03168, EC 2.3.1.102). Catalysed by acetyl CoA:N6-hydroxylysine acetyl transferase: J0663_24090.
(3) N6-Acetyl-N6-hydroxy-L-lysine + Citrate <=> N2-Citryl-N6-acetyl-N6-hydroxy-L-lysine. Reaction R10090. No gene is listed for this step.
(4) N2-Citryl-N6-acetyl-N6-hydroxy-L-lysine <=> Aerobactin. Reaction R10091. No gene is listed for this step.

Reaction sequence 102 (genes listed for only part of it):
(1) Sedoheptulose 7-phosphate <=> D-glycero-alpha-D-manno-Heptose 7-phosphate (R09769, EC 5.3.1.28). Catalysed by D-sedoheptulose 7-phosphate isomerase: J0663_28400.
(2) D-glycero-alpha-D-manno-Heptose 7-phosphate <=> D-glycero-alpha-D-manno-Heptose 1,7-bisphosphate. D-glycero-alpha-D-manno-Heptose 7-phosphate + ATP <=> D-glycero-alpha-D-manno-Heptose 1,7-bisphosphate + ADP (R09770, EC 2.7.1.168). Catalysed by D-glycero-alpha-D-manno-heptose-7-phosphate kinase: J0663_28370.
(3) D-glycero-alpha-D-manno-Heptose 1,7-bisphosphate <=> D-glycero-alpha-D-manno-Heptose 1-phosphate. Reaction R09771. No gene is listed for this step.
(4) D-glycero-alpha-D-manno-Heptose 1-phosphate <=> GDP-D-glycero-alpha-D-manno-heptose. Reaction R09772. No gene is listed for this step.

Further reactions:
  3-Hydroxypropionyl-CoA <=> Propenoyl-CoA. 3-Hydroxypropionyl-CoA <=> Propenoyl-CoA + H2O (R03045, EC 4.2.1.17). Catalysed by enoyl-CoA hydratase: J0663_10555; 3-hydroxyacyl-CoA dehydrogenase / enoyl-CoA hydratase / 3-hydroxybutyryl-CoA epimerase: J0663_11545.
  Catechol <=> 2-Hydroxymuconate semialdehyde. Catechol + Oxygen <=> 2-Hydroxymuconate semialdehyde (R00816, EC 1.13.11.2). Catalysed by catechol 2,3-dioxygenase: J0663_14955.
  4-Methylcatechol <=> 2-Hydroxy-5-methyl-cis,cis-muconic semialdehyde. 4-Methylcatechol + Oxygen <=> 2-Hydroxy-5-methyl-cis,cis-muconic semialdehyde (R05295, EC 1.13.11.2). Catalysed by catechol 2,3-dioxygenase: J0663_14955.
  Acetoacetyl-CoA <=> (R)-3-Hydroxybutanoyl-CoA. (R)-3-Hydroxybutanoyl-CoA + NADP+ <=> Acetoacetyl-CoA + NADPH + H+ (R01977, EC 1.1.1.36). Catalysed by acetoacetyl-CoA reductase: J0663_08105.
  (2S)-Ethylmalonyl-CoA <=> (2R)-Ethylmalonyl-CoA (R09979, EC 5.1.99.1). Catalysed by methylmalonyl-CoA/ethylmalonyl-CoA epimerase: mce.
  2-Oxoglutarate <=> L-Glutamate. L-Glutamate + NADP+ + H2O <=> 2-Oxoglutarate + Ammonia + NADPH + H+ (R00248, EC 1.4.1.13). Catalysed by glutamate synthase (NADPH) large chain: gltB (J0663_05720); glutamate synthase (NADPH) small chain: J0663_05715.
  5'-Methylthioadenosine <=> 5-Methylthio-D-ribose. 5'-Methylthioadenosine + H2O <=> Adenine + 5-Methylthio-D-ribose (R01401, EC 3.2.2.9). Catalysed by adenosylhomocysteine nucleosidase: J0663_10245.
  5'-Methylthioadenosine <=> S-Methyl-5-thio-D-ribose 1-phosphate. 5'-Methylthioadenosine + Orthophosphate <=> Adenine + S-Methyl-5-thio-D-ribose 1-phosphate (R01402, EC 2.4.2.28). Catalysed by purine-nucleoside/S-methyl-5'-thioadenosine phosphorylase / adenosine deaminase: pgeF.
  4-Methylthio-2-oxobutanoic acid <=> L-Methionine. 4-Methylthio-2-oxobutanoic acid + L-Glutamate <=> L-Methionine + 2-Oxoglutarate (R07396, EC 2.6.1.57). Catalysed by aromatic-amino-acid transaminase: J0663_23305.
  Geranylgeranyl diphosphate <=> Prephytoene diphosphate. 2 Geranylgeranyl diphosphate <=> Diphosphate + Prephytoene diphosphate (R02065, EC 2.5.1.32). Catalysed by 15-cis-phytoene synthase: J0663_18185.
  Prephytoene diphosphate <=> 15-cis-Phytoene. Prephytoene diphosphate <=> Diphosphate + 15-cis-Phytoene (R04218, EC 2.5.1.32). Catalysed by 15-cis-phytoene synthase: J0663_18185.
  (5S,6S)-6-Amino-5-hydroxycyclohexa-1,3-diene-1-carboxylate <=> (1R,6S)-6-Amino-5-oxocyclohex-2-ene-1-carboxylate (R09707, EC 5.3.3.17). Catalysed by trans-2,3-dihydro-3-hydroxyanthranilate isomerase: J0663_01130, J0663_05380.
  5-Oxopentanoate <=> Glutarate. 5-Oxopentanoate + NAD+ + H2O <=> Glutarate + NADH + H+ (R02401, EC 1.2.1.20). Catalysed by succinate-semialdehyde dehydrogenase / glutarate-semialdehyde dehydrogenase: J0663_09130, J0663_23560, J0663_23670, J0663_28355, J0663_30765.
  Glutarate <=> Glutaryl-CoA. Glutarate + Succinyl-CoA <=> Glutaryl-CoA + Succinate (R13035, EC 2.8.3.-). Catalysed by glutaryl-CoA transferase: J0663_01905.
  Glutaryl-CoA <=> Crotonoyl-CoA. Glutaryl-CoA + Electron-transferring flavoprotein <=> Crotonoyl-CoA + Reduced electron-transferring flavoprotein + CO2 (R02488, EC 1.3.8.6). Catalysed by glutaryl-CoA dehydrogenase: J0663_27635.
  2-Phosphoglycolate <=> Glycolate. 2-Phosphoglycolate + H2O <=> Glycolate + Orthophosphate (R01334, EC 3.1.3.18). Catalysed by phosphoglycolate phosphatase: J0663_12930, J0663_20650, J0663_21500.
  Glycolate + Oxygen <=> Glyoxylate + Hydrogen peroxide (R00475, EC 1.1.3.15). Catalysed by glycolate dehydrogenase FAD-linked subunit: J0663_12740; glycolate dehydrogenase FAD-binding subunit: J0663_12745; glycolate dehydrogenase iron-sulfur subunit: glcF (J0663_12750).
  Hydroxypyruvate <=> D-Glycerate. D-Glycerate + NADP+ <=> Hydroxypyruvate + NADPH + H+ (R01392, EC 1.1.1.79, 1.1.1.81). Catalysed by glyoxylate/hydroxypyruvate reductase: J0663_09580, J0663_23540.
  Demethylmenaquinol <=> Menaquinol. Demethylmenaquinol + S-Adenosyl-L-methionine <=> Menaquinol + S-Adenosyl-L-homocysteine (R09736, EC 2.1.1.163). Catalysed by demethylmenaquinone methyltransferase / 2-methoxy-6-polyprenyl-1,4-benzoquinol methylase: ubiE.
  Xylitol <=> D-Xylulose. Xylitol + NAD+ <=> D-Xylulose + NADH + H+ (R01896, EC 1.1.1.9). Catalysed by D-xylulose reductase: J0663_14755, J0663_27655.
  D-Xylulose <=> D-Xylulose 5-phosphate. ATP + D-Xylulose <=> ADP + D-Xylulose 5-phosphate (R01639, EC 2.7.1.17). Catalysed by xylulokinase: xylB (J0663_06205).
  trans-Cinnamate <=> cis-3-(3-Carboxyethenyl)-3,5-cyclohexadiene-1,2-diol. trans-Cinnamate + Oxygen + NADH + H+ <=> cis-3-(3-Carboxyethenyl)-3,5-cyclohexadiene-1,2-diol + NAD+ (R06783, EC 1.14.12.19). Catalysed by 3-phenylpropionate/trans-cinnamate dioxygenase ferredoxin reductase component: J0663_15635, J0663_25880, J0663_26740, J0663_30995; 3-phenylpropionate/trans-cinnamate dioxygenase ferredoxin component: J0663_00715, J0663_26735, J0663_31000.
  p-Tolualdehyde <=> Toluate. p-Tolualdehyde + NADP+ + H2O <=> Toluate + NADPH + H+ (R05289, EC 1.2.1.28). Catalysed by benzaldehyde dehydrogenase (NAD): J0663_14155.
  2-Methylbenzaldehyde <=> o-Toluate. 2-Methylbenzaldehyde + NADP+ + H2O <=> o-Toluate + NADPH + H+ (R05663, EC 1.2.1.28). Catalysed by benzaldehyde dehydrogenase (NAD): J0663_14155.
  3-Methylbenzaldehyde <=> m-Methylbenzoate. 3-Methylbenzaldehyde + NADP+ + H2O <=> m-Methylbenzoate + NADPH + H+ (R05664, EC 1.2.1.28). Catalysed by benzaldehyde dehydrogenase (NAD): J0663_14155.
  (GlcA)2 (GlcN)1 (GlcNAc)1 (LIdoA)1 (S)3 <=> (GlcA)2 (GlcN)1 (GlcNAc)1 (S)3. G13035 + H2O <=> G13036 + L-Iduronic acid (R07813, EC 3.2.1.76). Catalysed by L-iduronidase: J0663_28490.
  5-Carboxy-2-pentenoyl-CoA <=> (3S)-3-Hydroxyadipyl-CoA. 5-Carboxy-2-pentenoyl-CoA + H2O <=> (3S)-3-Hydroxyadipyl-CoA (R06942, EC 4.2.1.17). Catalysed by enoyl-CoA hydratase: J0663_10555; 3-hydroxyacyl-CoA dehydrogenase / enoyl-CoA hydratase / 3-hydroxybutyryl-CoA epimerase: J0663_11545.
  (3S)-3-Hydroxyadipyl-CoA <=> 3-Oxoadipyl-CoA. (3S)-3-Hydroxyadipyl-CoA + NAD+ <=> 3-Oxoadipyl-CoA + NADH + H+ (R06941, EC 1.1.1.157, 1.1.1.35). Catalysed by 3-hydroxybutyryl-CoA dehydrogenase: J0663_06895; 3-hydroxyacyl-CoA dehydrogenase / enoyl-CoA hydratase / 3-hydroxybutyryl-CoA epimerase: J0663_11545.
  Coproporphyrin III <=> Fe-coproporphyrin III. Fe-coproporphyrin III + 2 H+ <=> Coproporphyrin III + Fe2+ (R11329, EC 4.99.1.9). Catalysed by protoporphyrin/coproporphyrin ferrochelatase: J0663_05675.
  Oxaloacetate <=> Phosphoenolpyruvate. ATP + Oxaloacetate <=> ADP + Phosphoenolpyruvate + CO2 (R00341, EC 4.1.1.49). Catalysed by phosphoenolpyruvate carboxykinase (ATP): J0663_08845.
  L-Galactose <=> L-Galactono-1,4-lactone. L-Galactose + NAD+ <=> L-Galactono-1,4-lactone + NADH + H+ (R07675, EC 1.1.1.122). Catalysed by D-threo-aldose 1-dehydrogenase: J0663_11210, J0663_23790, J0663_23905.
  Oxaloacetate <=> L-Aspartate. L-Aspartate + 2-Oxoglutarate <=> Oxaloacetate + L-Glutamate (R00355, EC 2.6.1.1). Catalysed by aspartate aminotransferase: J0663_02495, J0663_29465.
  Glycine <=> 5-Aminolevulinate. Succinyl-CoA + Glycine <=> 5-Aminolevulinate + CoA + CO2 (R00830, EC 2.3.1.37). Catalysed by 5-aminolevulinate synthase: hemA (J0663_07190), hemA (J0663_28965).
  Sirohydrochlorin <=> Siroheme. Siroheme + 2 H+ <=> Fe2+ + Sirohydrochlorin (R02864, EC 4.99.1.4). Catalysed by uroporphyrin-III C-methyltransferase / precorrin-2 dehydrogenase / sirohydrochlorin ferrochelatase: cobA.
  N-Acetyl-L-citrulline <=> L-Citrulline. N-Acetyl-L-citrulline + H2O <=> Acetate + L-Citrulline (R09107, EC 3.5.1.16). Catalysed by acetylornithine deacetylase: argE.
  Anthraniloyl-CoA <=> 2-Methylquinolin-4-ol. Anthraniloyl-CoA + 2 Malonyl-CoA <=> 2-Methylquinolin-4-ol + 3 CO2 + 3 CoA (R12049, EC 2.3.1.-). Catalysed by acyl carrier protein: J0663_16155.
  Indoleglycerol phosphate <=> Indole. Indoleglycerol phosphate <=> Indole + D-Glyceraldehyde 3-phosphate (R02340, EC 4.2.1.20). Catalysed by tryptophan synthase alpha chain: trpA; tryptophan synthase beta chain: trpB.
  Nitrogen <=> Ammonia. 16 ATP + Nitrogen + 8 Reduced ferredoxin + 8 H+ + 16 H2O <=> 16 Orthophosphate + 16 ADP + 8 Oxidized ferredoxin + 2 Ammonia + Hydrogen (R05185, EC 1.18.6.1). Catalysed by nitrogenase molybdenum-iron protein alpha chain: nifD (J0663_30855); nitrogenase iron protein NifH: nifH (J0663_30850); nitrogenase molybdenum-iron protein beta chain: nifK (J0663_30860).
  Acetate <=> Acetyl-CoA. ATP + Acetate + CoA <=> AMP + Diphosphate + Acetyl-CoA (R00235, EC 6.2.1.1). Catalysed by acetyl-CoA synthetase: J0663_06795, acs (J0663_08585), acs (J0663_30705).
  L-Gulonate <=> L-Gulono-1,4-lactone. L-Gulono-1,4-lactone + H2O <=> L-Gulonate (R02933, EC 3.1.1.17). Catalysed by gluconolactonase: J0663_06465, J0663_24215, J0663_29235.
  5,10-Methylenetetrahydrofolate <=> 5-Methyltetrahydrofolate. 5-Methyltetrahydrofolate + NAD+ <=> 5,10-Methylenetetrahydrofolate + NADH + H+ (R07168, EC 1.5.1.54). Catalysed by methylenetetrahydrofolate reductase (NADH): metF (J0663_01875).
  L-4-Hydroxyphenylglycine + L-Arginine + L-Serine <=> Nocardicin G. 5 ATP + 3 L-4-Hydroxyphenylglycine + L-Arginine + L-Serine + H2O <=> 5 AMP + 5 Diphosphate + Nocardicin G + L-4-Hydroxyphenylglycyl-L-arginine (R10880). Catalysed by MbtH protein: J0663_24085.
  5-Aminopentanal <=> 5-Aminopentanoate. 5-Aminopentanal + NAD+ + H2O <=> 5-Aminopentanoate + NADH + H+ (R12215, EC 1.2.1.19). Catalysed by aminobutyraldehyde dehydrogenase: J0663_06280.
  Thiamin monophosphate <=> Thiamine. Thiamin monophosphate + H2O <=> Thiamine + Orthophosphate (R02135, EC 3.1.3.1). Catalysed by alkaline phosphatase: J0663_08515.
  Thiamine <=> Thiamin diphosphate. ATP + Thiamine <=> AMP + Thiamin diphosphate (R00619, EC 2.7.6.2). Catalysed by thiamine pyrophosphokinase: J0663_08165.
  2-trans,6-trans-Farnesal <=> Farnesoic acid. 2-trans,6-trans-Farnesal + NAD+ + H2O <=> Farnesoic acid + NADH + H+ (R08146, EC 1.2.1.3). Catalysed by aldehyde dehydrogenase (NAD+): J0663_23550.
  5-Hydroxyisourate <=> 5-Hydroxy-2-oxo-4-ureido-2,5-dihydro-1H-imidazole-5-carboxylate. 5-Hydroxyisourate + H2O <=> 5-Hydroxy-2-oxo-4-ureido-2,5-dihydro-1H-imidazole-5-carboxylate (R06601, EC 3.5.2.17). Catalysed by 5-hydroxyisourate hydrolase: uraH (J0663_03275).
  (S)-Allantoin <=> Allantoate. (S)-Allantoin + H2O <=> Allantoate (R02425, EC 3.5.2.5). Catalysed by allantoinase: J0663_10530; allantoinase: puuE (J0663_03295).
  Maleic acid <=> Fumarate (R01087, EC 5.2.1.1). Catalysed by maleate isomerase: eutA (J0663_22905).
  L-Threonine <=> 2-Oxobutanoate. L-Threonine <=> 2-Oxobutanoate + Ammonia (R00996, EC 4.3.1.19). Catalysed by threonine dehydratase: J0663_05555, ilvA, eutB, J0663_23645; L-serine/L-threonine ammonia-lyase: J0663_08480.
  (Gal)1 (GlcNAc)2 (S)1 <=> (Gal)1 (GlcNAc)1 (S)1. G13074 + H2O <=> G01391 + N-Acetyl-D-glucosamine (R07809, EC 3.2.1.52). Catalysed by hexosaminidase: J0663_06395, J0663_27040.
  (Gal)1 (GlcNAc)2 (S)2 <=> (Gal)1 (GlcNAc)1 (S)1. G13073 + H2O <=> G01391 + N-Acetyl-D-glucosamine 6-sulfate (R07810, EC 3.2.1.52). Catalysed by hexosaminidase: J0663_06395, J0663_27040.
  S-Adenosyl-L-homocysteine <=> S-Ribosyl-L-homocysteine. S-Adenosyl-L-homocysteine + H2O <=> S-Ribosyl-L-homocysteine + Adenine (R00194, EC 3.2.2.9). Catalysed by adenosylhomocysteine nucleosidase: J0663_10245.
  7,8-Dihydroneopterin 3'-triphosphate <=> 6-Pyruvoyltetrahydropterin. 7,8-Dihydroneopterin 3'-triphosphate <=> 6-Pyruvoyltetrahydropterin + Triphosphate (R04286, EC 4.2.3.12). Catalysed by 6-pyruvoyltetrahydropterin/6-carboxytetrahydropterin synthase: queD.
  Ammonia <=> L-Glutamine. ATP + L-Glutamate + Ammonia <=> ADP + Orthophosphate + L-Glutamine (R00253, EC 6.3.1.2). Catalysed by glutamine synthetase: J0663_01965, J0663_03030, J0663_12330, J0663_15400, glnA (J0663_19915), glnT (J0663_26870).
  (2R)-3-Sulfolactate <=> 3-Sulfopyruvate. (2R)-3-Sulfolactate + NAD+ <=> 3-Sulfopyruvate + NADH + H+ (R07136, EC 1.1.1.37). Catalysed by malate dehydrogenase: mdh.
  Sedoheptulose 7-phosphate <=> D-glycero-beta-D-manno-Heptose 7-phosphate (R05645, EC 5.3.1.28). Catalysed by D-sedoheptulose 7-phosphate isomerase: J0663_28400.
  Propanoyl-CoA <=> Propenoyl-CoA. Electron-transferring flavoprotein + Propanoyl-CoA <=> Reduced electron-transferring flavoprotein + Propenoyl-CoA (R04432, EC 1.3.8.1). Catalysed by butyryl-CoA dehydrogenase: J0663_28600.
  Reduced FMN <=> FMN. Reduced FMN + NAD+ <=> FMN + NADH + H+ (R05705, EC 1.5.1.36). Catalysed by flavin-dependent trigonelline monooxygenase, reductase component: J0663_28315.
  5-Carboxymethyl-2-hydroxymuconate <=> 5-Carboxy-2-oxohept-3-enedioate (R04379, EC 5.3.3.10). Catalysed by 5-carboxymethyl-2-hydroxymuconate isomerase: J0663_20965.
  (GalNAc)2 (GlcA)1 (LIdoA)1 (S)2 <=> (GalNAc)2 (GlcA)1 (S)2. G13042 + H2O <=> G12336 + L-Iduronic acid (R07822, EC 3.2.1.76). Catalysed by L-iduronidase: J0663_28490.
  D-Galacturonate <=> D-Tagaturonate (R01983, EC 5.3.1.12). Catalysed by glucuronate isomerase: uxaC.
  Acetoacetate <=> (R)-3-Hydroxybutanoate. (R)-3-Hydroxybutanoate + NAD+ <=> Acetoacetate + NADH + H+ (R01361, EC 1.1.1.30). Catalysed by 3-hydroxybutyrate dehydrogenase: J0663_03120, J0663_24845.
  3-Aminopropanal <=> beta-Alanine. 3-Aminopropanal + NAD+ + H2O <=> beta-Alanine + NADH + H+ (R00904, EC 1.2.1.3). Catalysed by aldehyde dehydrogenase (NAD+): J0663_23550.
  UDP-N-acetyl-alpha-D-glucosamine <=> UDP-N-acetyl-2-amino-2-deoxy-D-glucuronate. UDP-N-acetyl-alpha-D-glucosamine + 2 NAD+ + H2O <=> UDP-N-acetyl-2-amino-2-deoxy-D-glucuronate + 2 NADH + 2 H+ (R00421, EC 1.1.1.136). Catalysed by UDP-N-acetyl-D-glucosamine dehydrogenase: J0663_26415.
  1D-myo-Inositol 3-phosphate <=> myo-Inositol. 1D-myo-Inositol 3-phosphate + H2O <=> myo-Inositol + Orthophosphate (R01187, EC 3.1.3.25). Catalysed by myo-inositol-1(or 4)-monophosphatase: J0663_05435, J0663_12915, J0663_22485, J0663_22605.
  Glycerone <=> Glycerone phosphate. ATP + Glycerone <=> ADP + Glycerone phosphate (R01011, EC 2.7.1.29). Catalysed by glycerone kinase: J0663_00155.
  Sulfate <=> Adenylyl sulfate. ATP + Sulfate <=> Diphosphate + Adenylyl sulfate (R00529, EC 2.7.7.4). Catalysed by sulfate adenylyltransferase subunit 1: cysN (J0663_14370); sulfate adenylyltransferase subunit 2: cysD (J0663_14375).
  3'-Phosphoadenylyl sulfate <=> Sulfite. Thioredoxin + 3'-Phosphoadenylyl sulfate <=> Thioredoxin disulfide + Sulfite + Adenosine 3',5'-bisphosphate (R02021, EC 1.8.4.8). Catalysed by phosphoadenosine phosphosulfate reductase: J0663_14380.
  Sulfite <=> Hydrogen sulfide. Hydrogen sulfide + 3 NADP+ + 3 H2O <=> Sulfite + 3 NADPH + 3 H+ (R00858, EC 1.8.1.2). Catalysed by sulfite reductase (NADPH) hemoprotein beta-component: J0663_19200.
  1-Acyl-sn-glycerol 3-phosphate <=> Phosphatidate. Phosphatidate + CoA <=> 1-Acyl-sn-glycerol 3-phosphate + Acyl-CoA (R02241, EC 2.3.1.51). Catalysed by 1-acyl-sn-glycerol-3-phosphate acyltransferase: J0663_06955.
  3-(Methylthio)propanoyl-CoA <=> 3-(Methylthio)acryloyl-CoA. 3-(Methylthio)propanoyl-CoA + Acceptor <=> 3-(Methylthio)acryloyl-CoA + Reduced acceptor (R11130, EC 1.3.99.41). Catalysed by 3-(methylsulfanyl)propanoyl-CoA dehydrogenase: J0663_11535, J0663_13250.
  Prephenate <=> 3-(4-Hydroxyphenyl)pyruvate. Prephenate + NAD+ <=> 3-(4-Hydroxyphenyl)pyruvate + CO2 + NADH + H+ (R01728, EC 1.3.1.12). Catalysed by cyclohexadieny/prephenate dehydrogenase: J0663_06975.
  Benzaldehyde <=> Benzoate. Benzaldehyde + NAD+ + H2O <=> Benzoate + NADH + H+ (R01419, EC 1.2.1.28). Catalysed by benzaldehyde dehydrogenase (NAD): J0663_14155.
  L-Arogenate <=> L-Phenylalanine. L-Arogenate <=> L-Phenylalanine + H2O + CO2 (R00691, EC 4.2.1.51). Catalysed by prephenate dehydratase: J0663_09345.
  UDP-glucose <=> UDP-6-sulfoquinovose. UDP-glucose + Sulfite <=> UDP-6-sulfoquinovose + H2O (R05775, EC 3.13.1.1). Catalysed by UDP-sulfoquinovose synthase: J0663_05180.
  UDP-glucuronate <=> UDP-D-galacturonate (R01385, EC 5.1.3.6). Catalysed by UDP-glucuronate 4-epimerase: J0663_03930.
  Hexadecanoic acid <=> Palmitoyl-CoA. ATP + Hexadecanoic acid + CoA <=> AMP + Palmitoyl-CoA + Diphosphate (R01280, EC 6.2.1.3). Catalysed by long-chain-fatty-acid---CoA ligase: J0663_11135.
  Ubiquinone + NADH + H+ => Ubiquinol + NAD+. Ubiquinone + NADH + H+ + 4 H+ <=> Ubiquinol + NAD+ + 4 H+ (R11945, EC 7.1.1.2). Catalysed by NADH-quinone oxidoreductase subunit A: J0663_16930, J0663_25470; NADH-quinone oxidoreductase subunit B: J0663_16935, J0663_25465; NADH-quinone oxidoreductase subunit C: J0663_16940, J0663_25460; NADH-quinone oxidoreductase subunit D: J0663_16950, nuoD (J0663_25455); NADH-quinone oxidoreductase subunit E: J0663_16960, J0663_16970, nuoE (J0663_25450); NADH-quinone oxidoreductase subunit F: nuoF (J0663_16965), nuoF (J0663_25445); NADH-quinone oxidoreductase subunit G: J0663_16975, nuoG (J0663_25440); NADH-quinone oxidoreductase subunit H: nuoH (J0663_16980), nuoH (J0663_25425); NADH-quinone oxidoreductase subunit I: nuoI (J0663_16985), J0663_25430; NADH-quinone oxidoreductase subunit J: J0663_16990, J0663_25505; NADH-quinone oxidoreductase subunit K: nuoK (J0663_16995), nuoK (J0663_25500); NADH-quinone oxidoreductase subunit L: nuoL (J0663_17000); NADH-quinone oxidoreductase subunit M: J0663_17005, J0663_25480; NADH-quinone oxidoreductase subunit N: nuoN (J0663_17010), J0663_25475.
  D-Ribose 5-phosphate <=> 5-Phospho-alpha-D-ribose 1-diphosphate. ATP + D-Ribose 5-phosphate <=> AMP + 5-Phospho-alpha-D-ribose 1-diphosphate (R01049, EC 2.7.6.1). Catalysed by ribose-phosphate pyrophosphokinase: J0663_02630.
  2-Oxoadipate <=> Glutaryl-CoA. 2-Oxoadipate + CoA + NAD+ <=> Glutaryl-CoA + CO2 + NADH + H+ (R01933, EC 1.2.1.-). Catalysed by dihydrolipoyl dehydrogenase: J0663_07375, lpdA; 2-oxoglutarate dehydrogenase E2 component (dihydrolipoamide succinyltransferase): odhB.
  3-Dehydroshikimate <=> 3,4-Dihydroxybenzoate. 3-Dehydroshikimate <=> 3,4-Dihydroxybenzoate + H2O (R01627, EC 4.2.1.118). Catalysed by 3-dehydroshikimate dehydratase: J0663_21455, J0663_29635.
  6-Deoxy-6-sulfo-D-fructose <=> 6-Deoxy-6-sulfo-D-fructose 1-phosphate. ATP + 6-Deoxy-6-sulfo-D-fructose <=> ADP + 6-Deoxy-6-sulfo-D-fructose 1-phosphate (R10970, EC 2.7.1.184). Catalysed by sulfofructose kinase: J0663_25405.
  Malonyl-[acyl-carrier protein] + Hexadecanoyl-[acp] <=> 3-Oxostearoyl-[acp]. Hexadecanoyl-[acp] + Malonyl-[acyl-carrier protein] <=> 3-Oxostearoyl-[acp] + Acyl-carrier protein + CO2 (R07762, EC 2.3.1.179, 2.3.1.41). Catalysed by 3-oxoacyl-[acyl-carrier-protein] synthase I: fabB, J0663_28835; 3-oxoacyl-[acyl-carrier-protein] synthase II: fabF, J0663_21970, J0663_21975.
  3-Oxostearoyl-[acp] <=> (3R)-3-Hydroxyoctadecanoyl-[acyl-carrier protein]. 3-Oxostearoyl-[acp] + NADPH + H+ <=> (3R)-3-Hydroxyoctadecanoyl-[acyl-carrier protein] + NADP+ (R07763, EC 1.1.1.100). Catalysed by 3-oxoacyl-[acyl-carrier protein] reductase: J0663_02845, J0663_04495, J0663_07275, J0663_13920, J0663_15350, fabG, J0663_22330, J0663_24755, J0663_25835, J0663_27880, J0663_29965.
  (3R)-3-Hydroxyoctadecanoyl-[acyl-carrier protein] <=> (2E)-Octadecenoyl-[acp]. (3R)-3-Hydroxyoctadecanoyl-[acyl-carrier protein] <=> (2E)-Octadecenoyl-[acp] + H2O (R07764, EC 2.3.1.-, 4.2.1.-). Catalysed by 3-hydroxyacyl-[acyl-carrier-protein] dehydratase: fabZ, J0663_21980.
  (2E)-Octadecenoyl-[acp] <=> Octadecanoyl-[acyl-carrier protein]. (2E)-Octadecenoyl-[acp] + NADH + H+ <=> Octadecanoyl-[acyl-carrier protein] + NAD+ (R07765, EC 1.3.1.9). Catalysed by enoyl-[acyl-carrier protein] reductase I: fabI.
  Retinol <=> Retinal. Retinol + NAD+ <=> Retinal + NADH + H+ (R02124, EC 1.1.1.1). Catalysed by S-(hydroxymethyl)glutathione dehydrogenase / alcohol dehydrogenase: J0663_23825; alcohol dehydrogenase, propanol-preferring: J0663_03195, J0663_24440, adhP (J0663_24445), J0663_26315.
  CoA <=> Acyl-carrier protein. CoA + Apo-[acyl-carrier protein] <=> Adenosine 3',5'-bisphosphate + Acyl-carrier protein (R01625, EC 2.7.8.7, 2.7.8.-). Catalysed by holo-[acyl-carrier protein] synthase: J0663_15855; 4'-phosphopantetheinyl transferase: J0663_24070.
  Pantetheine 4'-phosphate <=> Dephospho-CoA. Dephospho-CoA + H2O <=> Pantetheine 4'-phosphate + AMP (R03036, EC 3.6.1.9). Catalysed by nucleoside triphosphate diphosphatase: mazG (J0663_19180).
  Acetyl-CoA <=> Malonyl-CoA. Malonyl-CoA <=> Acetyl-CoA + CO2 (R00233, EC 4.1.1.9). Catalysed by malonyl-CoA decarboxylase: J0663_13325.
  Acetoacetyl-CoA <=> Acetoacetate. ATP + Acetoacetate + CoA <=> AMP + Diphosphate + Acetoacetyl-CoA (R01357, EC 6.2.1.16). Catalysed by acetoacetyl-CoA synthetase: J0663_12405.
  Acetoacetyl-CoA <=> (S)-3-Hydroxybutanoyl-CoA. (S)-3-Hydroxybutanoyl-CoA + NADP+ <=> Acetoacetyl-CoA + NADPH + H+ (R01976, EC 1.1.1.157). Catalysed by 3-hydroxybutyryl-CoA dehydrogenase: J0663_06895.
  (S)-3-Hydroxybutanoyl-CoA <=> (R)-3-Hydroxybutanoyl-CoA (R03276, EC 5.1.2.3). Catalysed by 3-hydroxyacyl-CoA dehydrogenase / enoyl-CoA hydratase / 3-hydroxybutyryl-CoA epimerase: J0663_11545.
  (R)-3-Hydroxybutanoyl-CoA <=> Poly-beta-hydroxybutyrate. n (R)-3-Hydroxybutanoyl-CoA <=> Poly-beta-hydroxybutyrate + n CoA (R04254, EC 2.3.1.304). Catalysed by poly[(R)-3-hydroxyalkanoate] polymerase subunit PhaC: phaC (J0663_18390), phaC (J0663_30650).
  Poly-beta-hydroxybutyrate <=> (R)-3-((R)-3-Hydroxybutanoyloxy)butanoate. Poly-beta-hydroxybutyrate + H2O <=> Poly[(R)-3-hydroxybutanoate]x + (R)-3-((R)-3-Hydroxybutanoyloxy)butanoate (R05118, EC 3.1.1.75). Catalysed by poly(3-hydroxybutyrate) depolymerase: J0663_08745.
  3-Oxopropanoate <=> beta-Alanine. L-Alanine + 3-Oxopropanoate <=> Pyruvate + beta-Alanine (R00907, EC 2.6.1.18). Catalysed by beta-alanine--pyruvate transaminase: J0663_02960, J0663_23965.
  3-Oxopropanoate <=> beta-Alanine. beta-Alanine + 2-Oxoglutarate <=> 3-Oxopropanoate + L-Glutamate (R00908, EC 2.6.1.19). Catalysed by 4-aminobutyrate aminotransferase: J0663_09135.
  Propanoyl-CoA <=> Propanoyl phosphate. Propanoyl-CoA + Orthophosphate <=> Propanoyl phosphate + CoA (R00921, EC 2.3.1.8). Catalysed by phosphate acetyltransferase: J0663_17840.
  Methylmalonate <=> (R)-Methylmalonyl-CoA. Methylmalonate + CoA + ATP <=> (R)-Methylmalonyl-CoA + AMP + Diphosphate (R03383, EC 6.2.1.-). Catalysed by malonyl-CoA/methylmalonyl-CoA synthetase: J0663_13330.
  Propanoyl-CoA <=> Enzyme N6-(S-propyldihydrolipoyl)lysine. Propanoyl-CoA + Enzyme N6-(dihydrolipoyl)lysine <=> CoA + Enzyme N6-(S-propyldihydrolipoyl)lysine (R10998, EC 2.3.1.168). Catalysed by 2-oxoisovalerate dehydrogenase E2 component (dihydrolipoyl transacylase): J0663_28615.
  2-Chloro-3-oxoadipate <=> 2,5-Dichloro-4-oxohex-2-enedioate. 2,5-Dichloro-4-oxohex-2-enedioate + 2 NADH + 2 H+ <=> 2-Chloro-3-oxoadipate + Hydrochloric acid + 2 NAD+ (R06848, EC 1.3.1.32). Catalysed by maleylacetate reductase: J0663_26295.
  2,5-Dichloro-4-oxohex-2-enedioate <=> 2,5-Dichloro-carboxymethylenebut-2-en-4-olide. 2,5-Dichloro-carboxymethylenebut-2-en-4-olide + H2O <=> 2,5-Dichloro-4-oxohex-2-enedioate (R06835, EC 3.1.1.45). Catalysed by carboxymethylenebutenolidase: J0663_27180.
  Fumarate <=> L-Aspartate. L-Aspartate <=> Fumarate + Ammonia (R00490, EC 4.3.1.1). Catalysed by aspartate ammonia-lyase: aspA (J0663_27235).

The pathway described above: Metabolic pathways - Rhizobium lentis
KEGG pathway rln01100
